One subsystem of 1817405.5 (emmamglass/ProbioticsAndWomensHealth), a genome-scale metabolic model of Abyssicoccus albus: 5 reactions and 4 genes.
The model file names no subsystems; reactions are grouped by the subsystem or pathway that their identifiers have in BiGG, VMH, KEGG or MetaCyc, so a group may be only a fragment of its pathway.
Identifiers like sbac:BVH56_00400 are KEGG genes, often of other species, which seem to stand in for this genome's matching genes.

reaction | equation | compartment | EC | gene rule | PMID
Aldehyde:NAD+ oxidoreductase | Perillaldehyde + H2O + NAD ⇌ Perillic acid + NADH + 2 H+ | cytosol | 1.2.1.3 | sbac:BVH56_00400 or sbac:BVH56_03055 or sbac:BVH56_01200 | -
limonene,NADPH:oxygen oxidoreductase | (+)-Limonene + NADPH + O2 + H+ → Limonene oxide + H2O + NADP | cytosol | 1.14.13.107 | sacg:FDZ84_00685 | -
(S)-limonene,NADH:oxygen oxidoreductase | Limonene + NADH + O2 + H+ → (4S)-Limonene-1,2-epoxide + H2O + NAD | cytosol | 1.14.13.107 | sacg:FDZ84_00685 | -
Limonene 1,2-Monooxygenase | NADH + O2 + H+ + (+)-Limonene → H2O + NAD + Limonene oxide | cytosol | 1.14.13.107 | sacg:FDZ84_00685 | -
(S)-limonene,NADPH:oxygen oxidoreductase | NADPH + O2 + H+ + Limonene → H2O + NADP + (4S)-Limonene-1,2-epoxide | cytosol | 1.14.13.107 | sacg:FDZ84_00685 | -

Subsystem: Limonene and pinene degradation